One subsystem of 1234380.3 (emmamglass/Bacterial_Pathogens_GENRE_Database), a genome-scale metabolic model of Cutibacterium acnes C1: 23 reactions and 35 genes.
The model file names no subsystems; reactions are grouped by the subsystem or pathway that their identifiers have in BiGG, VMH, KEGG or MetaCyc, so a group may be only a fragment of its pathway.
Gene identifiers with a prefix, such as lxy:O159_27230, appear to be sequence matches in KEGG and can belong to other species.

1. D-Glucoside glucohydrolase, EC 3.2.1.21
   D-Glucoside + H2O <-> ROH + D-Glucose  (cytosol)
   Genes: lxy:O159_27230 or now:GBF35_11770 or noa:BKM31_32915

2. Glycoside Hydrolase Family 77 Protein, Located In Cytosol, EC 2.4.1.25
   Maltose <-> D-Glucose + Amylose  (cytosol)
   Genes: mlu:Mlut_11750 or pacc:PAC1_08660

3. alpha-maltose 1-phosphate:(1->4)-alpha-D-glucan 4-alpha-D-maltosyltransferase, EC 2.4.99.16
   4-O-alpha-D-glucopyranosyl-1-O-phosphonato-alpha-D-glucopyranose <-> Phosphate + 2 Amylose  (cytosol)
   Genes: pak:HMPREF0675_4176

4. 1,4-alpha-D-Glucan:orthophosphate alpha-D-glucosyltransferase, EC 2.4.1.1
   Glucose-1-phosphate + Amylose <-> Phosphate + Starch  (cytosol)
   Genes: pacc:PAC1_05840 or pac:PPA0081 or mlu:Mlut_11750 or pacc:PAC1_08660

5. Cellobiose Glucohydrolase, EC 3.2.1.21
   CELB + H2O <-> 2 beta-D-Glucose  (cytosol)
   Genes: lxy:O159_27230 or now:GBF35_11770 or noa:BKM31_32915

6. 1,4-alpha-D-glucan glucohydrolase, EC 3.2.1.21, 3.2.1.3
   H2O -> beta-D-Glucose  (cytosol)
   Genes: lxy:O159_27230 or now:GBF35_11770 or noa:BKM31_32915

7. UDP-glucose:glycogen 4-alpha-D-glucosyltransferase, EC 2.4.1.11, 2.4.1.12, 2.4.1.168
   UDP -> UDP-glucose  (cytosol)
   Genes: nre:BES08_13135 or hyd:PK28_09730 or ica:Intca_2634 or slac:SKTS_32390 or tsm:ASU32_16520 or gta:BCM27_16810

8. Udpglucose:D-Glucose-6-Phosphate 1-Alpha-D-Glucosyltransferase, Nucleus, EC 2.4.1.15
   UDP-glucose + 6-O-phosphonato-alpha-D-glucopyranose <-> UDP + Trehalose 6-phosphate  (cytosol)
   Genes: pak:HMPREF0675_4019

9. rxn11965, EC 2.7.1.69
   TRHL + Protein N-pros-phosphohistidine <-> Trehalose 6-phosphate + Protein histidine  (cytosol)
   Genes: pac:PPA0679 or pak:HMPREF0675_3339

10. R06228, EC 3.1.3.12
   H2O + Trehalose 6-phosphate <-> Phosphate + TRHL  (cytosol)
   Genes: pak:HMPREF0675_4020

11. Maltose alpha-D-glucosylmutase, EC 5.4.99.16
   Maltose <-> TRHL  (cytosol)
   Genes: pacc:PAC1_05830

12. R06212, EC 2.7.1.69
   Sucrose + Protein N-pros-phosphohistidine <-> 6-Phosphosucrose + Protein histidine  (cytosol)
   Genes: paw:PAZ_c11900 or scp:HMPREF0833_11118

13. Protein-N(pai)-phosphohistidine:sugar N(pai)-phosphotransferase, EC 2.7.1.69
   Maltose + Protein N-pros-phosphohistidine <-> maltose-6-phosphate + Protein histidine  (cytosol)
   Genes: pac:PPA0679 or pak:HMPREF0675_3339

14. maltose glucohydrolase, EC 3.2.1.20
   Maltose + H2O <-> 2 ALPHA-D-GLUCOSE  (cytosol)
   Genes: pac:PPA1630 or pak:HMPREF0675_4668 or pacc:PAC1_11915 or pac:PPA2332 or sna:Snas_3307

15. R06088, EC 3.2.1.20, 3.2.1.26, 3.2.1.48
   H2O + Sucrose <-> FRUCTOSE + ALPHA-D-GLUCOSE  (cytosol)
   Genes: pac:PPA1630 or pak:HMPREF0675_4668 or pacc:PAC1_11915 or pac:PPA2332 or sna:Snas_3307

16. Alpha,Alpha-Trehalose:Orthophosphate Beta-D-Glucosyltransferase, EC 2.4.1.64
   beta-D-Glucose 1-phosphate + ALPHA-D-GLUCOSE -> Phosphate + TRHL  (cytosol)
   Genes: paw:PAZ_c11570 or bii:BINDI_0106

17. beta-D-Glucose 1-phosphate 1,6-phosphomutase, EC 5.4.2.6
   beta-D-Glucose 1-phosphate <-> beta-D-Glucose 6-phosphate  (cytosol)
   Genes: psm:PSM_A0957

18. UDP glucuronic epimerase, EC 5.1.3.6
   UDPglucuronate <-> UDPgalacturonate  (cytosol)
   Genes: deo:CAY53_10930

19. Cyclomaltodextrin dextrin-hydrolase (decyclizing), EC 3.2.1.54
   Cyclomaltodextrin + H2O <-> Maltodextrin  (cytosol)
   Genes: pak:HMPREF0675_3653

20. Sucrose:1,4-alpha-D-glucan 4-alpha-D-glucosyltransferase, EC 2.4.1.125, 2.4.1.4, 2.4.1.5
   D-Fructose -> Sucrose  (cytosol)
   Genes: pacc:PAC1_04750

21. Adenosine Diphosphate Glucose Pyrophosphorylase, EC 2.7.7.27
   ATP + Glucose-1-phosphate -> ADPglucose + PPi  (cytosol)
   Genes: pak:HMPREF0675_3707

22. D-xylose xylohydrolase, EC 3.2.1.37
   H2O -> beta-D-Xylose  (cytosol)
   Genes: hol:HORIV_58920

23. ATP:alpha-maltose 1-phosphotransferase, EC 2.7.1.175
   ATP + Maltose <-> ADP + H+ + 4-O-alpha-D-glucopyranosyl-1-O-phosphonato-alpha-D-glucopyranose  (cytosol)
   Genes: pacc:PAC1_05825

Subsystem: Starch and sucrose metabolism